One subsystem of bin52_SPAdes_re-assembly_contigs.fa_assembly.RAST.mdl (vicru93/Community-scale-metabolic-modelling-in-AD), a genome-scale metabolic model of an organism or community that the file does not name: 5 reactions and 9 genes.
The model file names no subsystems; reactions are grouped by the subsystem or pathway that their identifiers have in BiGG, VMH, KEGG or MetaCyc, so a group may be only a fragment of its pathway.

1. ATP:D-fructose-1-phosphate 6-phosphotransferase, EC 2.7.1.56
   ATP + D-fructose-1-phosphate => ADP + H+ + D-fructose-1,6-bisphosphate  (cytosol)
   Genes: bin52_SPAdes_re-assembly_contigs.fa_assembly.RAST.CDS.726 and bin52_SPAdes_re-assembly_contigs.fa_assembly.RAST.CDS.726_mRNA

2. ATP:L-rhamnulose 1-phosphotransferase, EC 2.7.1.5
   ATP + L-Rhamnulose => ADP + H+ + L-Rhamnulose 1-phosphate  (cytosol)
   Genes: bin52_SPAdes_re-assembly_contigs.fa_assembly.RAST.CDS.646 and bin52_SPAdes_re-assembly_contigs.fa_assembly.RAST.CDS.646_mRNA

3. D-Fructose 1-phosphate D-glyceraldehyde-3-phosphate-lyase, EC 4.1.2.13
   D-fructose-1-phosphate <=> Glycerone-phosphate + D-Glyceraldehyde  (cytosol)
   Genes: bin52_SPAdes_re-assembly_contigs.fa_assembly.RAST.CDS.105_mRNA and bin52_SPAdes_re-assembly_contigs.fa_assembly.RAST.CDS.105

4. L-fucose aldose-ketose-isomerase, EC 5.3.1.3, 5.3.1.25
   L-Fucose <=> L-Fuculose  (cytosol)
   Genes: bin52_SPAdes_re-assembly_contigs.fa_assembly.RAST.CDS.1497

5. D-Mannose 6-phosphate 1,6-phosphomutase, EC 5.4.2.8
   D-mannose-6-phosphate <=> D-Mannose1-phosphate  (cytosol)
   Genes: bin52_SPAdes_re-assembly_contigs.fa_assembly.RAST.CDS.1125_mRNA and bin52_SPAdes_re-assembly_contigs.fa_assembly.RAST.CDS.1125

Genes: bin52_SPAdes_re-assembly_contigs.fa_assembly.RAST.CDS.726, bin52_SPAdes_re-assembly_contigs.fa_assembly.RAST.CDS.726_mRNA, bin52_SPAdes_re-assembly_contigs.fa_assembly.RAST.CDS.646, bin52_SPAdes_re-assembly_contigs.fa_assembly.RAST.CDS.646_mRNA, bin52_SPAdes_re-assembly_contigs.fa_assembly.RAST.CDS.105_mRNA, bin52_SPAdes_re-assembly_contigs.fa_assembly.RAST.CDS.105, bin52_SPAdes_re-assembly_contigs.fa_assembly.RAST.CDS.1497, bin52_SPAdes_re-assembly_contigs.fa_assembly.RAST.CDS.1125_mRNA, bin52_SPAdes_re-assembly_contigs.fa_assembly.RAST.CDS.1125

Subsystem: Fructose and mannose metabolism